Nicotinate and nicotinamide metabolism in Clostridium sp. CAG:762
Subsystem of 1262837.0 (lanl/friendlyNets), a genome-scale metabolic model of Clostridium sp. CAG:762. It holds 4 reactions and 1 gene.
The model file names no subsystems; reactions are grouped by the subsystem or pathway that their identifiers have in BiGG, VMH, KEGG or MetaCyc, so a group may be only a fragment of its pathway.

1. N-Ribosylnicotinamide:orthophosphate ribosyltransferase, EC 2.4.2.1
   N-Ribosylnicotinamide + Phosphate <=> Nicotinamide + H+ + Ribose 1-phosphate  (cytosol)
   Genes: CCZ56785.1

2. Nicotinate D-ribonucleoside:orthophosphate ribosyltransferase, EC 2.4.2.1
   Nicotinate D-ribonucleoside + Phosphate <=> Niacin + H+ + Ribose 1-phosphate  (cytosol)
   Genes: CCZ56785.1

3. Nicotinate D-ribonucleotide:diphosphate phosphoribosyltransferase, EC 2.4.2.11
   PRPP + Niacin => Nicotinate ribonucleotide + PPi  (cytosol)

4. NADP+ 2'-phosphohydrolase, EC 3.1.3.-, 3.1.3.2
   H2O + NADP => NAD + Phosphate  (cytosol)